Lactobacillus reuteri strain KLR3004 (Tjmoutinho/Lactobacillus): Tryptophan metabolism
Organism: Limosilactobacillus reuteri
3 reactions and 2 genes.
The model file names no subsystems; reactions are grouped by the subsystem or pathway that their identifiers have in BiGG, VMH, KEGG or MetaCyc, so a group may be only a fragment of its pathway.

1. rxn03366, EC 1.2.1.-
   H2O + NADP + 5-(2'-Formylethyl)-4,6-dihydroxypicolinate <-> NADPH + 2 H+ + 5-(2'-Carboxyethyl)-4,6-dihydroxypicolinate  (cytosol)
   Genes: 1598_._301_._peg_._1547

2. rxn03365, EC 1.2.1.-
   H2O + NAD + 5-(2'-Formylethyl)-4,6-dihydroxypicolinate <-> NADH + 2 H+ + 5-(2'-Carboxyethyl)-4,6-dihydroxypicolinate  (cytosol)
   Genes: 1598_._301_._peg_._1547

3. Indole-3-acetamide amidohydrolase, EC 3.5.1.4
   H2O + Indole-3-acetamide -> NH3 + Indoleacetate  (cytosol)
   Genes: 1598_._301_._peg_._1171